Enterobacter-Hormaechei (paromita98/RECONSTRUCTION-OF-GENOME-SCALE-METABOLIC-MODEL): putrescine degradation I
Organism: Enterobacter hormaechei
5 reactions and 15 genes.

1. 3-aminopropanal:NAD+ oxidoreductase (rxn00653_c0), EC 1.2.1.19, 1.5.1.35
   2 H+ + NADH + beta-Alanine <=> H2O + NAD + 3-Aminopropanal  (cytosol)
   Genes: NZ_CP035385_1_1187031_1185580 or NZ_CP035385_1_2208877_2210373 or NZ_CP035385_1_2261572_2263008 or NZ_CP035385_1_2487353_2485905 or NZ_CP035385_1_3870163_3868730 or NZ_CP035385_1_4301117_4299681 or NZ_CP035385_1_4646031_4644496 or NZ_CP035385_1_571692_573056 or NZ_CP035385_1_590638_589175

2. putrescine:2-oxoglutarate aminotransferase (rxn00856_c0), EC 2.6.1.82
   2-Oxoglutarate + Putrescine => L-Glutamate + 4-Aminobutanal  (cytosol)
   Genes: NZ_CP035385_1_1915147_1916337 or NZ_CP035385_1_3145685_3146992 or NZ_CP035385_1_4141142_4142464 or NZ_CP035385_1_4484783_4483524

3. 4-aminobutanal:NAD+ 1-oxidoreductase (rxn01851_c0), EC 1.2.1.19, 1.5.1.35
   H2O + NAD + 4-Aminobutanal => 2 H+ + NADH + GABA  (cytosol)
   Genes: NZ_CP035385_1_1187028_1185559 or NZ_CP035385_1_2208877_2210373 or NZ_CP035385_1_2261572_2263008 or NZ_CP035385_1_2487326_2485905 or NZ_CP035385_1_3870163_3868730 or NZ_CP035385_1_4301117_4299681 or NZ_CP035385_1_4646031_4644496 or NZ_CP035385_1_571692_573056 or NZ_CP035385_1_590638_589175

4. rxn05118 (rxn05118_c0), EC 2.6.1.82
   4-Aminobutanal <=> H2O + 1-Pyrroline  (cytosol)
   Genes: NZ_CP035385_1_1915147_1916337 or NZ_CP035385_1_3145685_3146992 or NZ_CP035385_1_4141142_4142464 or NZ_CP035385_1_4484783_4483524

5. 1-pyrroline dehydrogenase (rxn13788_c0), EC 1.2.1.19, 1.5.1.35
   2 H2O + NAD + 1-Pyrroline => 2 H+ + NADH + GABA  (cytosol)
   Genes: NZ_CP035385_1_1187028_1185559 or NZ_CP035385_1_2208877_2210373 or NZ_CP035385_1_2261572_2263008 or NZ_CP035385_1_2487326_2485905 or NZ_CP035385_1_3870163_3868730 or NZ_CP035385_1_4301117_4299681 or NZ_CP035385_1_4646031_4644496 or NZ_CP035385_1_590638_589175

Genes: NZ_CP035385_1_1187031_1185580, NZ_CP035385_1_2208877_2210373, NZ_CP035385_1_2261572_2263008, NZ_CP035385_1_2487353_2485905, NZ_CP035385_1_3870163_3868730, NZ_CP035385_1_4301117_4299681, NZ_CP035385_1_4646031_4644496, NZ_CP035385_1_571692_573056, NZ_CP035385_1_590638_589175, NZ_CP035385_1_1915147_1916337, NZ_CP035385_1_3145685_3146992, NZ_CP035385_1_4141142_4142464, NZ_CP035385_1_4484783_4483524, NZ_CP035385_1_1187028_1185559, NZ_CP035385_1_2487326_2485905